Aminobenzoate degradation in Klebsiella pneumoniae KCTC 2242
Subsystem of AGORA2 Klebsiella pneumoniae KCTC 2242, a genome-scale metabolic model of Klebsiella pneumoniae KCTC 2242, version 2.01. It holds 9 reactions and 15 genes.
Reactions are grouped by the subsystem they have in other AGORA2 strains.

1. 4 hydroxybenzoate carboxy lyase phenol forming (4HBZCL)
   4-hydroxybenzoate + H+ <-> CO2 + Phenol  (cytoplasm)
   Genes: KPN2242_RS00910
   MetaNetX MNXR7063

2. Aryl dialkyl phosphate hydrolase (ADAPH)
   Aryl dialkyl phosphate + H2O <-> Dialkyl phosphate + H+ + Phenol  (cytoplasm)
   Genes: WP_004901536.1 or KPN2242_RS24420

3. 4-Nitrophenyl phosphate phosphohydrolase (4NTPPH2), EC 3.1.3.1, 3.1.3.2, 3.1.3.41
   4-nitrophenyl phosphate(2-) + H2O -> H+ + phosphate + 4-Hydroxynitrobenzene, p-Nitrophenol  (cytoplasm)
   Genes: KPN2242_RS04285 or WP_002902516.1 or WP_004222931.1 or WP_004151530.1 or WP_004191195.1
   MetaNetX MNXR6332

4. ATP:anthranilate N-adenylyltransferase (AAT)
   anthranilate + ATP <-> N-Adenylylanthranilate + Diphosphate  (cytoplasm)
   Genes: KPN2242_RS03555

5. 4-aminobenzoate,NADPH:oxygen oxidoreductase (1-hydroxylating, decarboxylating) (ABZOOR)
   4-Aminobenzoate + 2 H+ + NADPH + O2 -> 4-Aminophenol + CO2 + H2O + NADP+  (cytoplasm)
   Genes: WP_002887467.1 or KPN2242_RS02155

6. 4-aminobenzoate,NADH:oxygen oxidoreductase (1-hydroxylating, decarboxylating) (ABZOR)
   4-Aminobenzoate + 2 H+ + NADH + O2 -> 4-Aminophenol + CO2 + H2O + NAD+  (cytoplasm)
   Genes: WP_002887467.1 or KPN2242_RS02155

7. Acylamide aminohydrolase (BZAMAH), EC 3.5.1.4
   Benzamide + H2O -> benzoate + Ammonium  (cytoplasm)
   Genes: KPN2242_RS03825 or KPN2242_RS06475
   MetaNetX MNXR93869

8. Digallate acylhydrolase (DGLTAH)
   Digallate + H2O <-> 2 Gallate + H+  (cytoplasm)
   Genes: WP_004151556.1

9. Dihydrophloroglucinol hydrolase (DHPGH)
   Dihydrophloroglucinol + H2O <-> 3-Hydroxy-5-oxohexanoate + H+  (cytoplasm)
   Genes: KPN2242_RS19790

Genes: KPN2242_RS00910, KPN2242_RS04285, WP_002902516.1, WP_004222931.1, WP_004151530.1, WP_004191195.1, KPN2242_RS03555, WP_002887467.1, KPN2242_RS02155, WP_004901536.1, KPN2242_RS24420, KPN2242_RS03825, KPN2242_RS06475, WP_004151556.1, KPN2242_RS19790